One subsystem of GCA_000020225.1 (dienerlab/2026_strain_course), a genome-scale metabolic model of an organism or community that the file does not name: 5 reactions and 4 genes.

1. glutamine synthetase, putative, EC 6.3.1.2
   NH3 + ATP + Undecaprenyl-diphospho-N-acetylmuramoyl-(N-acetylglucosamine)-L-alanyl-D-glutamyl-L-lysyl-D-alanyl-D-alanine → Phosphate + H+ + ADP + Undecaprenyl-diphospho-N-acetylmuramoyl-(N-acetylglucosamine)-L-alanyl-D-glutaminyl-L-lysyl-D-alanyl-D-alanine  (cytosol)
   Genes: CP001071_1_1254 or CP001071_1_1260

2. glutamine synthetase, putative, EC 6.3.1.2
   NH3 + ATP + Undecaprenyl-diphospho-N-acetylmuramoyl--N-acetylglucosamine-L-ala-D-glu-meso-2-6-diaminopimeloyl-D-ala-D-ala → Phosphate + H+ + ADP + Undecaprenyl-diphospho-N-acetylmuramoyl-(N-acetylglucosamine)-L-alanyl-D-glutaminyl-meso-2,6-diaminopimeloyl-D-alanyl-D-alanine  (cytosol)
   Genes: CP001071_1_1254 or CP001071_1_1260

3. L-Glutamate:NADP+ oxidoreductase (deaminating), EC 1.4.1.3, 1.4.1.4
   H2O + NADP + L-Glutamate ⇌ H+ + NH3 + NADPH + 2-Oxoglutarate  (cytosol)
   Genes: CP001071_1_1255 or CP001071_1_2061
   KEGG R00248; MetaNetX MNXR100086

4. L-Glutamate:ferredoxin oxidoreductase (transaminating), EC 1.4.7.1
   2 H+ + 2-Oxoglutarate + L-Glutamine + 2 Reducedferredoxin → 2 L-Glutamate + 2 Oxidizedferredoxin  (cytosol)
   Genes: CP001071_1_1255

5. L-Glutamate:ammonia ligase (ADP-forming), EC 6.3.1.2
   NH3 + ATP + L-Glutamate → Phosphate + H+ + ADP + L-Glutamine  (cytosol)
   Genes: CP001071_1_1254 or CP001071_1_1260
   KEGG R00253; MetaNetX MNXR100024

Subsystem: ammonia assimilation cycle II